Chloroalkane and chloroalkene degradation in Neisseria meningitidis serogroup A / serotype 4A (strain Z2491)
Subsystem of Path2Models BMID000000141916, a genome-scale metabolic model of Neisseria meningitidis serogroup A / serotype 4A (strain Z2491). It holds 2 reactions and 2 genes.
The model assigns no subsystems; reactions are grouped by the KEGG pathway of their KEGG reaction, so a group may be only a fragment of its pathway. Arrows are two-way because the pipeline did not curate directions.

1. trans-3-Chloro-2-propene-1-ol:NAD+ oxidoreductase, EC 1.1.1.1
   H(+) + NADH(2-) + trans-3-Chloroallyl aldehyde <-> 3-chloroprop-2-en-1-ol + NAD(+)  (intracellular)
   Genes: NMA0725 or NMA1518

2. cis-3-chloro-2-propene-1-ol:NAD+ oxidoreductase, EC 1.1.1.1
   H(+) + NADH(2-) + cis-3-Chloroallyl aldehyde <-> cis-3-chloroprop-2-en-1-ol + NAD(+)  (intracellular)
   Genes: NMA0725 or NMA1518

Genes: NMA0725, NMA1518